GCA_040096145.1 (dienerlab/2026_strain_course): norspermidine biosynthesis
Organism: an organism or community that the file does not name
4 reactions and 9 genes.

reaction | equation | compartment | EC | gene rule | PMID
rxn00337_c0: ATP:L-aspartate 4-phosphotransferase | ATP + L-Aspartate <=> ADP + 4-Phospho-L-aspartate | cytosol | 2.7.2.4 | JBBMFH010000011_1_17 or JBBMFH010000019_1_18 or JBBMFH010000030_1_42 | -
rxn01643_c0: L-Aspartate-4-semialdehyde:NADP+ oxidoreductase (phosphorylating) | Phosphate + NADP + L-Aspartate4-semialdehyde <=> H+ + NADPH + 4-Phospho-L-aspartate | cytosol | 1.2.1.11 | JBBMFH010000001_1_363 or JBBMFH010000014_1_109 | -
rxn04786_c0: L-2,4-diaminobutyrate:2-oxoglutarate 4-aminotransferase | L-Glutamate + L-Aspartate4-semialdehyde <=> 2-Oxoglutarate + L-2,4-Diaminobutyrate | cytosol | 2.6.1.76 | JBBMFH010000001_1_206 or JBBMFH010000014_1_86 or JBBMFH010000028_1_36 | -
rxn07465_c0: L-2,4-diaminobutanoate carboxy-lyase | H+ + L-2,4-Diaminobutyrate => CO2 + 1,3-Propanediamine | cytosol | 4.1.1.86 | JBBMFH010000001_1_207 | -